Pathway: Nucleotide metabolism - Wolbachia endosymbiont of Drosophila santomea
KEGG pathway wer01232
Organism: Wolbachia endosymbiont of Drosophila santomea (Prokaryotes > Bacteria > Alphaproteobacteria > Wolbachia)
The steps and any description are KEGG's general ones. This genome's genes are matched to them by orthology.
Only part of this genome's gene assignments is listed here.
Class: Pathway map

[Deoxyribonucleotide biosynthesis, ADP/GDP/CDP/UDP => dATP/dGTP/dCTP/dUTP (module M00053, complete in this genome)]
1) ADP => dADP. dADP + Thioredoxin disulfide + H2O <=> Thioredoxin + ADP (R02017, EC 1.17.4.1). Catalysed by ribonucleoside-diphosphate reductase alpha chain: nrdA (wSan_01640); ribonucleoside-diphosphate reductase beta chain: nrdB (wSan_02050).
2) dADP <=> dATP. ATP + dADP <=> ADP + dATP (R01137, EC 2.7.4.6). Catalysed by nucleoside-diphosphate kinase: ndk (wSan_08690).
3) New starting compound: GDP => dGDP. dGDP + Thioredoxin disulfide + H2O <=> GDP + Thioredoxin (R02019, EC 1.17.4.1). Catalysed by ribonucleoside-diphosphate reductase alpha chain: nrdA; ribonucleoside-diphosphate reductase beta chain: nrdB.
4) dGDP <=> dGTP. ATP + dGDP <=> ADP + dGTP (R01857, EC 2.7.4.6). Catalysed by nucleoside-diphosphate kinase: ndk.
5) New starting compound: CDP => dCDP. dCDP + Thioredoxin disulfide + H2O <=> Thioredoxin + CDP (R02024, EC 1.17.4.1). Catalysed by ribonucleoside-diphosphate reductase alpha chain: nrdA; ribonucleoside-diphosphate reductase beta chain: nrdB.
6) dCDP <=> dCTP. ATP + dCDP <=> ADP + dCTP (R02326, EC 2.7.4.6). Catalysed by nucleoside-diphosphate kinase: ndk.
7) New starting compound: UDP <=> dUDP. dUDP + Thioredoxin disulfide + H2O <=> Thioredoxin + UDP (R02018, EC 1.17.4.1). Catalysed by ribonucleoside-diphosphate reductase alpha chain: nrdA; ribonucleoside-diphosphate reductase beta chain: nrdB.
8) dUDP <=> dUTP. ATP + dUDP <=> ADP + dUTP (R02331, EC 2.7.4.6). Catalysed by nucleoside-diphosphate kinase: ndk.

[Pyrimidine deoxyribonucleotide biosynthesis, UDP => dTTP (module M00938, complete in this genome)]
1) UDP <=> dUDP. Reaction R02018 (nrdA, nrdB), as in step 7 of module M00053.
2) dUDP <=> dUTP. Reaction R02331 (ndk), as in step 8 of module M00053.
3) dUTP => dUMP. dUTP + H2O <=> dUMP + Diphosphate (R02100, EC 3.6.1.23). Catalysed by dUTP diphosphatase: dut (wSan_01790).
4) dUMP => dTMP. 5,10-Methylenetetrahydrofolate + dUMP + NADPH + H+ <=> Tetrahydrofolate + dTMP + NADP+ (R06613, EC 2.1.1.148). Catalysed by thymidylate synthase (FAD): thyX (wSan_08560).
5) dTMP => dTDP. ATP + dTMP <=> ADP + dTDP (R02094, EC 2.7.4.9). Catalysed by dTMP kinase: tmk (wSan_11820).
6) dTDP <=> dTTP. ATP + dTDP <=> ADP + dTTP (R02093, EC 2.7.4.6). Catalysed by nucleoside-diphosphate kinase: ndk.

[Guanine ribonucleotide biosynthesis, IMP => GDP,GTP (module M00050, complete in this genome)]
1) IMP => Xanthosine 5'-phosphate. IMP + NAD+ + H2O <=> Xanthosine 5'-phosphate + NADH + H+ (R01130, EC 1.1.1.205). Catalysed by IMP dehydrogenase: guaB (wSan_00750).
2) Xanthosine 5'-phosphate => GMP. ATP + Xanthosine 5'-phosphate + Ammonia <=> AMP + Diphosphate + GMP (R01230, EC 6.3.5.2). Catalysed by GMP synthase (glutamine-hydrolysing): guaA (wSan_01630). Alternatively: ATP + Xanthosine 5'-phosphate + L-Glutamine + H2O <=> AMP + Diphosphate + GMP + L-Glutamate (R01231, EC 6.3.5.2). Catalysed by GMP synthase (glutamine-hydrolysing): guaA.
3) GMP <=> GDP. ATP + GMP <=> ADP + GDP (R00332, EC 2.7.4.8). Catalysed by guanylate kinase: gmk (wSan_03380).
4) GDP <=> GTP. ATP + GDP <=> ADP + GTP (R00330, EC 2.7.4.6). Catalysed by nucleoside-diphosphate kinase: ndk.

[Pyrimidine ribonucleotide biosynthesis, UMP => UDP/UTP,CDP/CTP (module M00052, complete in this genome)]
1) UMP <=> UDP. ATP + UMP <=> ADP + UDP (R00158, EC 2.7.4.22). Catalysed by uridylate kinase: pyrH (wSan_10870).
2) UDP <=> UTP. ATP + UDP <=> ADP + UTP (R00156, EC 2.7.4.6). Catalysed by nucleoside-diphosphate kinase: ndk.
3) UTP => CTP. ATP + UTP + Ammonia <=> ADP + Orthophosphate + CTP (R00571, EC 6.3.4.2). Catalysed by CTP synthase: pyrG (wSan_03610). Alternatively: ATP + UTP + L-Glutamine + H2O <=> ADP + Orthophosphate + CTP + L-Glutamate (R00573, EC 6.3.4.2). Catalysed by CTP synthase: pyrG.
4) CTP <=> CDP. ATP + CDP <=> ADP + CTP (R00570, EC 2.7.4.6). Catalysed by nucleoside-diphosphate kinase: ndk.

[Adenine ribonucleotide biosynthesis, IMP => ADP,ATP (module M00049, complete in this genome)]
1) IMP => N6-(1,2-Dicarboxyethyl)-AMP. GTP + IMP + L-Aspartate <=> GDP + Orthophosphate + N6-(1,2-Dicarboxyethyl)-AMP (R01135, EC 6.3.4.4). Catalysed by adenylosuccinate synthase: purA (wSan_02580).
2) N6-(1,2-Dicarboxyethyl)-AMP => AMP. N6-(1,2-Dicarboxyethyl)-AMP <=> Fumarate + AMP (R01083, EC 4.3.2.2). Catalysed by adenylosuccinate lyase: purB (wSan_05230).
3) AMP <=> ADP. ATP + AMP <=> 2 ADP (R00127, EC 2.7.4.3). Catalysed by adenylate kinase: adk (wSan_04090).
4) ADP <=> ATP. ATP + NDP <=> ADP + Nucleoside triphosphate (R00331, EC 2.7.4.6). Catalysed by nucleoside-diphosphate kinase: ndk.

[Further reactions]
- IMP => Inosine. IMP + H2O <=> Inosine + Orthophosphate (R01126, EC 3.1.3.5). Catalysed by 5'/3'-nucleotidase: surE (wSan_07700).
- AMP => Adenosine. AMP + H2O <=> Adenosine + Orthophosphate (R00183, EC 3.1.3.5). Catalysed by 5'/3'-nucleotidase: surE.
- GMP => Guanosine. GMP + H2O <=> Guanosine + Orthophosphate (R01227, EC 3.1.3.5). Catalysed by 5'/3'-nucleotidase: surE.
- dGTP => Deoxyguanosine. dGTP + H2O <=> Deoxyguanosine + Triphosphate (R01856, EC 3.1.5.1). Catalysed by dGTPase: wSan_04530.
- dGMP => Deoxyguanosine. dGMP + H2O <=> Deoxyguanosine + Orthophosphate (R01968, EC 3.1.3.5). Catalysed by 5'/3'-nucleotidase: surE.
- dGMP <=> dGDP. ATP + dGMP <=> ADP + dGDP (R02090, EC 2.7.4.8). Catalysed by guanylate kinase: gmk.
- UMP => Uridine. UMP + H2O <=> Uridine + Orthophosphate (R00963, EC 3.1.3.5). Catalysed by 5'/3'-nucleotidase: surE.
- CMP => Cytidine. CMP + H2O <=> Cytidine + Orthophosphate (R00511, EC 3.1.3.5). Catalysed by 5'/3'-nucleotidase: surE.
- dUMP => dUDP. ATP + dUMP <=> ADP + dUDP (R02098, EC 2.7.4.9). Catalysed by dTMP kinase: tmk.
- dUMP => Deoxyuridine. dUMP + H2O <=> Deoxyuridine + Orthophosphate (R02102, EC 3.1.3.5). Catalysed by 5'/3'-nucleotidase: surE.
- dCMP => Deoxycytidine. dCMP + H2O <=> Deoxycytidine + Orthophosphate (R01664, EC 3.1.3.5). Catalysed by 5'/3'-nucleotidase: surE.
- dCTP => dUTP. dCTP + H2O <=> dUTP + Ammonia (R02325, EC 3.5.4.13). Catalysed by dCTP deaminase: dcd (wSan_02920).
- dTMP => Thymidine. dTMP + H2O <=> Thymidine + Orthophosphate (R01569, EC 3.1.3.5). Catalysed by 5'/3'-nucleotidase: surE.
- Xanthosine 5'-phosphate => Xanthosine. Xanthosine 5'-phosphate + H2O <=> Xanthosine + Orthophosphate (R02719, EC 3.1.3.5). Catalysed by 5'/3'-nucleotidase: surE.
- dIDP <=> dITP. ATP + dIDP <=> ADP + dITP (R03530, EC 2.7.4.6). Catalysed by nucleoside-diphosphate kinase: ndk.
- 2'-Deoxyinosine 5'-phosphate => Deoxyinosine. 2'-Deoxyinosine 5'-phosphate + H2O <=> Deoxyinosine + Orthophosphate (R12958, EC 3.1.3.5). Catalysed by 5'/3'-nucleotidase: surE.
- IDP <=> ITP. ATP + IDP <=> ADP + ITP (R00722, EC 2.7.4.6). Catalysed by nucleoside-diphosphate kinase: ndk.
- dAMP <=> dADP. ATP + dAMP <=> ADP + dADP (R01547, EC 2.7.4.3). Catalysed by adenylate kinase: adk.
- dAMP => Deoxyadenosine. dAMP + H2O <=> Deoxyadenosine + Orthophosphate (R02088, EC 3.1.3.5). Catalysed by 5'/3'-nucleotidase: surE.

[Modules complete in this genome]
- Adenine ribonucleotide biosynthesis, IMP => ADP,ATP (M00049)
- Guanine ribonucleotide biosynthesis, IMP => GDP,GTP (M00050)
- Pyrimidine ribonucleotide biosynthesis, UMP => UDP/UTP,CDP/CTP (M00052)
- Deoxyribonucleotide biosynthesis, ADP/GDP/CDP/UDP => dATP/dGTP/dCTP/dUTP (M00053)
- Pyrimidine deoxyribonucleotide biosynthesis, UDP => dTTP (M00938)
